One subsystem of AGORA2 Clostridium botulinum CDC66177, a genome-scale metabolic model of Clostridium botulinum CDC66177, version 2.01: 11 reactions and 10 genes.

1. adenylsuccinate lyase, EC 4.3.2.2
   N6-(1,2-Dicarboxyethyl)-AMP <-> AMP + Fumarate  (cytosol)
   Genes: (B710_RS0117840 or WP_017354162.1) or (WP_017354162.1 or B710_RS0117840)
   Rhea 16856; KEGG R01083; MetaNetX MNXR95493

2. adenylosuccinate lyase, EC 4.3.2.2
   (S)-2-[5-Amino-1-(5-phospho-D-ribosyl)imidazole-4-carboxamido]succinate <-> 5-Amino-1-(5-Phospho-D-ribosyl)imidazole-4-carboxamide + Fumarate  (cytosol)
   Genes: (B710_RS0117840 or WP_017354162.1) or (WP_017354162.1 or B710_RS0117840)
   MetaNetX MNXR95494

3. Phosphoribosylaminoimidazolecarboxamide Formyltransferase, EC 2.1.2.3
   10-Formyltetrahydrofolate + 5-Amino-1-(5-Phospho-D-ribosyl)imidazole-4-carboxamide <-> 5-Formamido-1-(5-phospho-D-ribosyl)imidazole-4-carboxamide + 5,6,7,8-Tetrahydrofolate  (cytosol)
   Genes: 1221327.3.575_12.peg
   Rhea 22195; KEGG R04560; MetaNetX MNXR95639

4. IMP Cyclohydrolase, EC 2.1.2.3, 3.5.4.10
   Water + IMP <-> 5-Formamido-1-(5-phospho-D-ribosyl)imidazole-4-carboxamide  (cytosol)
   Genes: 1221327.3.575_12.peg
   Rhea 18448; KEGG R01127; MetaNetX MNXR100783

5. Glutamine Phosphoribosyldiphosphate Amidotransferase, EC 2.4.2.14
   L-glutamine + Water + 5-Phospho-alpha-D-ribose 1-diphosphate -> L-glutamate + Diphosphate + 5-Phospho-beta-D-ribosylamine  (cytosol)
   Genes: 1221327.3.572.peg
   Rhea 14908; KEGG R01072; MetaNetX MNXR100287

6. phosphoribosylglycinamide synthetase, EC 6.3.4.13
   ATP + Glycine + 5-Phospho-beta-D-ribosylamine -> ADP + N1-(5-Phospho-D-ribosyl)glycinamide + proton + hydrogenphosphate  (cytosol)
   Genes: 1221327.3.576.peg
   MetaNetX MNXR69784

7. phosphoribosylglycinamide formyltransferase, irreversible, EC 2.1.2.2
   10-Formyltetrahydrofolate + N1-(5-Phospho-D-ribosyl)glycinamide -> N2-Formyl-N1-(5-phospho-D-ribosyl)glycinamide + proton + 5,6,7,8-Tetrahydrofolate  (cytosol)
   Genes: 1221327.3.574_3.peg
   MetaNetX MNXR2551

8. Phosphoribosylformylglycinamidine Synthase, EC 6.3.5.3
   ATP + N2-Formyl-N1-(5-phospho-D-ribosyl)glycinamide + L-glutamine + Water -> ADP + 2-(Formamido)-N1-(5-phospho-D-ribosyl)acetamidine + L-glutamate + proton + hydrogenphosphate  (cytosol)
   Genes: 1221327.3.569_5_6.peg or 1221327.3.569_5_6.peg
   MetaNetX MNXR103165

9. phosphoribosylaminoimidazole synthase, EC 6.3.3.1
   ATP + 2-(Formamido)-N1-(5-phospho-D-ribosyl)acetamidine -> ADP + 5-amino-1-(5-phospho-D-ribosyl)imidazole + 2 proton + hydrogenphosphate  (cytosol)
   Genes: 1221327.3.573_8.peg
   MetaNetX MNXR103157

10. Phosphoribosylaminoimidazole carboxylase, EC 4.1.1.21
   5-amino-1-(5-phospho-D-ribosyl)imidazole + ATP + Bicarbonate -> 5-amino-1-(5-phospho-D-ribosyl)imidazole-4-carboxylate + ADP + proton + hydrogenphosphate  (cytosol)
   Genes: 1221327.3.570_22.peg
   MetaNetX MNXR79878

11. phosphoribosylaminoimidazolesuccinocarboxamide synthase, EC 6.3.2.6
   5-amino-1-(5-phospho-D-ribosyl)imidazole-4-carboxylate + L-aspartate + ATP -> (S)-2-[5-Amino-1-(5-phospho-D-ribosyl)imidazole-4-carboxamido]succinate + ADP + proton + hydrogenphosphate  (cytosol)
   Genes: 1221327.3.571_10.peg
   MetaNetX MNXR103158

Genes: B710_RS0117840, WP_017354162.1, 1221327.3.575_12.peg, 1221327.3.570_22.peg, 1221327.3.574_3.peg, 1221327.3.572.peg, 1221327.3.576.peg, 1221327.3.573_8.peg, 1221327.3.571_10.peg, 1221327.3.569_5_6.peg

Subsystem: Purine synthesis